AGORA2 Shigella dysenteriae 155 74: Pentose and glucuronate interconversions
Organism: Shigella dysenteriae 155 74
14 reactions and 12 genes.

reaction | equation | compartment | EC | gene rule | PMID
arabinose-5-phosphate isomerase | D-ribulose 5-phosphate(2-) <-> D-Arabinose 5-phosphate | cytosol | 5.3.1.13 | SD15574_RS06970 | -
altronate hydrolase | D-Altronate -> 2-Dehydro-3-deoxy-D-gluconate + H2O | cytosol | 4.2.1.7 | SD15574_RS07435 | -
2-dehydro-3-deoxygluconokinase | 2-Dehydro-3-deoxy-D-gluconate + ATP -> 2-Dehydro-3-deoxy-D-gluconate 6-phosphate + ADP + H+ | cytosol | 2.7.1.178, 2.7.1.45 | SD15574_RS01390 | -
glucuronate isomerase (D-glucuronate) | D-glucuronate <-> D-Fructuronate | cytosol | 5.3.1.12 | SD15574_RS07430 | -
Mannonate oxidoreductase | D-Mannonate + NAD+ <-> D-Fructuronate + H+ + NADH | cytosol | 1.1.1.57 | SD15574_RS20760 | -
glucuronate isomerase (D-galacturonate) | D-Galacturonate <-> D-Tagaturonate | cytosol | 5.3.1.12 | SD15574_RS07430 | -
tagaturonate reductase | D-Altronate + NAD+ <-> H+ + NADH + D-Tagaturonate | cytosol | 1.1.1.58 | SD15574_RS15490 | -
3-keto-L-gulonate 6-phosphate decarboxylase | 3-keto-L-gulonate-6-phosphate + H+ -> CO2 + L-Xylulose 5-phosphate | cytosol | 4.1.1.85 | SD15574_RS00870 | -
L-ribulose-5-phosphate 3-epimerase | L-Ribulose 5-phosphate <-> L-Xylulose 5-phosphate | cytosol | 5.1.3.22, 5.-.-.- | 766142.3.4080_38.peg | -
L-ribulose-phosphate 4-epimerase | L-Ribulose 5-phosphate <-> D-xylulose 5-phosphate(2-) | cytosol | 5.1.3.4 | SD15574_RS21430 | -
Rhamnulokinase | ATP + L-xylulose <-> ADP + H+ + L-Xylulose 1-phosphate | cytosol | 2.7.1.5 | SD15574_RS03780 | -
xylose isomerase | aldehydo-D-xylose <-> D-xylulose | cytosol | 5.3.1.5 | SD15574_RS02755 | -
3-Dehydro-L-gulonate:NAD+ 2-oxidoreductase | 3-dehydro-L-gulonate + NADP+ <-> (4R,5S)-4,5,6-trihydroxy-2,3-dioxohexanoate + H+ + NADPH | cytosol | 1.1.1.130 | SD15574_RS02810 | -
2,3 dioxo-L-gulonate reductase | (4R,5S)-4,5,6-trihydroxy-2,3-dioxohexanoate + H+ + NADH -> 3-dehydro-L-gulonate + NAD+ | cytosol | 1.1.1.- | SD15574_RS02810 | -

Genes: SD15574_RS02810, SD15574_RS06970, SD15574_RS07435, SD15574_RS01390, SD15574_RS07430, SD15574_RS00870, SD15574_RS20760, 766142.3.4080_38.peg, SD15574_RS21430, SD15574_RS03780, SD15574_RS15490, SD15574_RS02755